kegg_model (ArnaudBelcour/kegg2bipartitegraph): Ergothioneine biosynthesis, fungi, histidine => ergothioneine
Organism: an organism or community that the file does not name
3 reactions and 4 genes.

reaction | equation | compartment | EC | gene rule | PMID
R01169: S-adenosyl-L-methionine:L-histidine Nalpha-methyltransferase | L-Histidine + 3 S-Adenosyl-L-methionine + H+ => Hercynine + 3 S-Adenosyl-L-homocysteine | cytosol | - | K18911 or K20246 | -
R11014: hercynine,L-cysteine:oxygen [S-(hercyn-2-yl)-L-cysteine S-oxide-forming] | Hercynine + L-Cysteine + Oxygen => S-(Hercyn-2-yl)-L-cysteine S-oxide + H2O | cytosol | - | K20246 | -
R11023: S-(hercyn-2-yl)-L-cysteine-S-oxide ergothioneine-lyase (deaminating; pyruvate-forming) | S-(Hercyn-2-yl)-L-cysteine S-oxide + Reduced acceptor => Ergothioneine + Pyruvate + Ammonia + Acceptor | cytosol | - | K18913 or K20247 | -